76856.6 (emmamglass/Bacterial_Pathogens_GENRE_Database): Purine metabolism
Organism: Fusobacterium nucleatum subsp. nucleatum
62 reactions and 77 genes.
The model file names no subsystems; reactions are grouped by the subsystem or pathway that their identifiers have in BiGG, VMH, KEGG or MetaCyc, so a group may be only a fragment of its pathway.
Gene identifiers with a prefix, such as fhw:RN87_02635, appear to be sequence matches in KEGG and can belong to other species.

1. AMP polynucleotidylexotransferase, EC 2.7.7.19, 2.7.7.48, 2.7.7.6
   PPi -> ATP  (cytosol)
   Genes: fhw:RN87_02635 or fnu:FN2036 or coo:CCU_27490 or fnu:FN2035 or fnu:FN1283

2. Gtp:Rna Guanylyltransferase (Dna-Directed), EC 2.7.7.48, 2.7.7.6
   PPi -> GTP  (cytosol)
   Genes: fhw:RN87_02635 or fnu:FN2036 or coo:CCU_27490 or fnu:FN2035 or fnu:FN1283

3. Deoxyadenosine 5'-Triphosphate:Dna Deoxynucleotidyltransferase (Dna-Directed), EC 2.7.7.7
   PPi -> dATP  (cytosol)
   Genes: fnu:FN0281 or cau:Caur_1621 or fnu:FN1383 or afs:AFR_38565 or fnu:FN0536 or fnu:FN0917 or fnu:FN0617 or got:AXE85_05415 or fnu:FN1576 or dav:DESACE_03905 or fnu:FN1830 or cts:Ctha_0031 or aaxa:NCTC10138_00417 or fnu:FN0705

4. dATP:pyruvate 2-O-phosphotransferase, EC 2.7.1.40
   Phosphoenolpyruvate + H+ + dADP <-> Pyruvate + dATP  (cytosol)
   Genes: fnu:FN1765

5. GTP:pyruvate 2-O-phosphotransferase, EC 2.7.1.40
   GDP + Phosphoenolpyruvate + H+ <-> Pyruvate + GTP  (cytosol)
   Genes: fnu:FN1765

6. dATP:pyruvate O2-phosphotransferase, EC 2.7.1.40
   Phosphoenolpyruvate + H+ + dGDP <-> Pyruvate + dGTP  (cytosol)
   Genes: fnu:FN1765

7. 2'-Deoxyguanosine 5'-triphosphate diphosphohydrolase, EC 3.6.1.-, 3.6.1.19
   H2O + dGTP -> dGMP + PPi + 2 H+  (cytosol)
   Genes: ntr:B0W44_04475 or cst:CLOST_0588

8. Dgmp Phosphotransferase, EC 2.7.4.12, 2.7.4.8
   ATP + H+ + dGMP <-> ADP + dGDP  (cytosol)
   Genes: fnu:FN2033

9. 2'-Deoxyguanosine 5'-diphosphate:oxidized-thioredoxin, EC 1.17.4.1
   GDP + trdrd <-> dGDP + H2O + trdox  (cytosol)
   Genes: fne:FSDG_01388 or psor:RSJ16_14285 or fnu:FN0102

10. 2'-Deoxyadenosine 5'-diphosphate:oxidized-thioredoxin, EC 1.17.4.1
   ADP + trdrd <-> dADP + H2O + trdox  (cytosol)
   Genes: fne:FSDG_01388 or psor:RSJ16_14285 or fnu:FN0102

11. Atp:Damp Phosphotransferase, EC 2.7.4.11, 2.7.4.3
   dAMP + ATP + H+ <-> ADP + dADP  (cytosol)
   Genes: fnu:FN1298

12. dGTP triphosphohydrolase, EC 3.1.5.1
   H2O + dGTP <-> Deoxyguanosine + H+ + Triphosphate  (cytosol)
   Genes: lvs:LOKVESSMR4R_01654 or acta:C1701_22355

13. Deoxyguanosine 5'-Triphosphate:Dna Deoxynucleotidyltransferase (Dna-Directed), EC 2.7.7.7
   PPi -> dGTP  (cytosol)
   Genes: fnu:FN0281 or cau:Caur_1621 or fnu:FN1383 or afs:AFR_38565 or fnu:FN0536 or fnu:FN0917 or fnu:FN0617 or got:AXE85_05415 or fnu:FN1576 or dav:DESACE_03905 or fnu:FN1830 or cts:Ctha_0031 or aaxa:NCTC10138_00417 or fnu:FN0705

14. Sulfate Adenylyltransferase, EC 2.7.7.4
   APS + PPi -> Sulfate + ATP  (cytosol)
   Genes: azm:DM194_02820 or ate:Athe_1194 or acal:BUM88_04845 or nmv:NITMOv2_0338 or pmob:HG718_01310 or rpe:RPE_1761

15. Adenylylsulfate Kinase, EC 2.7.1.25
   ATP + APS <-> 3-phosphoadenylylsulfate + ADP + H+  (cytosol)
   Genes: azm:DM194_02820 or nmv:NITMOv2_0338 or pmob:HG718_01310 or rpe:RPE_1761

16. 2'-Deoxyinosine-5'-triphosphate pyrophosphohydrolase, EC 3.6.1.-, 3.6.1.19
   dITP + H2O -> dIMP + PPi + 2 H+  (cytosol)
   Genes: ntr:B0W44_04475 or cst:CLOST_0588

17. XTP pyrophosphohydrolase, EC 3.6.1.-, 3.6.1.19, 3.6.1.66
   XTP + H2O -> PPi + 2 H+ + XMP  (cytosol)
   Genes: ntr:B0W44_04475 or cst:CLOST_0588

18. IMP dehydrogenase, EC 1.1.1.205
   IMP + H2O + NAD <-> XMP + NADH + H+  (cytosol)
   Genes: fnu:FN1231

19. Gmp Synthetase, EC 6.3.4.1, 6.3.5.2
   ATP + NH3 + XMP -> PPi + AMP + 3 H+ + GMP  (cytosol)
   Genes: fnu:FN1444

20. Guanylate Kinase, EC 2.7.4.8
   ATP + H+ + GMP <-> ADP + GDP  (cytosol)
   Genes: fnu:FN2033

21. GMP synthase, EC 6.3.5.2
   H2O + ATP + L-Glutamine + XMP -> PPi + AMP + L-Glutamate + 3 H+ + GMP  (cytosol)
   Genes: fnu:FN1444

22. GTP diphosphohydrolase (diphosphate-forming), EC 3.6.1.19, 3.6.1.8
   H2O + GTP -> GMP + PPi + 2 H+  (cytosol)
   Genes: ntr:B0W44_04475 or cst:CLOST_0588

23. Inosine 5'-triphosphate pyrophosphohydrolase, EC 3.6.1.-, 3.6.1.19, 3.6.1.8
   ITP + H2O -> PPi + 2 H+ + IMP  (cytosol)
   Genes: ntr:B0W44_04475 or cst:CLOST_0588

24. ADENYLOSUCCINATE-SYNTHASE-RXN, EC 6.3.4.4
   GTP + L-Aspartate + IMP -> Phosphate + GDP + 2 H+ + Adenylosuccinate  (cytosol)
   Genes: fnu:FN1605

25. 6-N-(1,2-dicarboxyethyl)AMP AMP-lyase, EC 4.3.2.2
   Adenylosuccinate <-> AMP + Fumarate  (cytosol)
   Genes: fnu:FN0368

26. 6-N-(1,2-Dicarboxyethyl)Amp Amp-Lyase, EC 4.3.2.2
   SAICAR <-> Fumarate + AICAR  (cytosol)
   Genes: fnu:FN0368

27. 10-Formyltetrahydrofolate:5'-phosphoribosyl-5-amino-4-, EC 2.1.2.3
   10-Formyltetrahydrofolate + AICAR <-> FAICAR + Tetrahydrofolate  (cytosol)
   Genes: fnu:FN0982

28. Phosphoribosylglycinamide Formyltransferase, EC 2.1.2.2
   10-Formyltetrahydrofolate + GAR <-> H+ + Tetrahydrofolate + N-Formyl-GAR  (cytosol)
   Genes: fnu:FN0985

29. Phosphoribosylformylglycinamidine Synthase, EC 6.3.5.3
   L-Glutamine + N-Formyl-GAR + H2O + ATP -> Phosphate + 5'-Phosphoribosylformylglycinamidine + ADP + L-Glutamate + H+  (cytosol)
   Genes: fnu:FN0990

30. Phosphoribosylformylglycinamidine Cyclo-Ligase, EC 6.3.3.1
   ATP + 5'-Phosphoribosylformylglycinamidine <-> ADP + Phosphate + H+ + AIR  (cytosol)
   Genes: fnu:FN0986

31. IMP 1,2-hydrolase (decyclizing), EC 2.1.2.3, 3.5.4.10
   FAICAR -> H2O + IMP  (cytosol)
   Genes: fnu:FN0982

32. Hypoxanthine Phosphoribosyltransferase, EC 2.4.2.8
   HYXN + PRPP -> PPi + H+ + IMP  (cytosol)
   Genes: fnu:FN0288

33. Diphosphate 5-Phospho-Alpha-D-Ribosyltransferase, EC 2.4.2.22, 2.4.2.7, 2.4.2.8
   PRPP + Guanine -> PPi + H+ + GMP  (cytosol)
   Genes: fnu:FN0288 or syf:Synpcc7942_2454 or fnu:FN1483 or fnu:FN2073

34. Xmp:Pyrophosphate Phosphoribosyltransferase, EC 2.4.2.22, 2.4.2.8
   XAN + PRPP -> PPi + H+ + XMP  (cytosol)
   Genes: fnu:FN0288

35. 1-(5'-Phosphoribosyl)-5-Amino-4-Imidazolecarboxamide:Pyrophosphate Phosphoribosyltransferase, EC 2.4.2.7
   5-Amino-4-imidazolecarboxyamide + PRPP -> AICAR + PPi + H+  (cytosol)
   Genes: syf:Synpcc7942_2454 or fnu:FN1483 or fnu:FN2073

36. Gtp Diphosphokinase, EC 2.7.6.5
   ATP + GTP <-> AMP + 2 H+ + Guanosine 5'-triphosphate,3'-diphosphate  (cytosol)
   Genes: fnu:FN0926 or fnu:FN1482

37. Guanosine-5'-Triphosphate,3'-Diphosphate Pyrophosphatase, EC 3.6.1.11, 3.6.1.40
   Guanosine 5'-triphosphate,3'-diphosphate + H2O -> Guanosine 3',5'-bis(diphosphate) + Phosphate + H+  (cytosol)
   Genes: tav:G4V39_10830 or tid:Thein_0147 or fnu:FN0871

38. Guanosine-3',5'-bis(diphosphate) 3'-pyrophosphohydrolase, EC 3.1.7.2
   H2O + Guanosine 3',5'-bis(diphosphate) -> PPi + GDP  (cytosol)
   Genes: fnu:FN1482

39. 3.6.4.9-RXN, EC 3.6.1.15, 3.6.1.3, 3.6.1.5
   H2O + ATP -> ADP + Phosphate + H+  (cytosol)
   Genes: saf:SULAZ_1426 or elm:ELI_2452 or mana:MAMMFC1_02834 or mhw:ACT01_02145 or cfm:BJL90_02685 or fnu:FN0245

40. Adp-Ribose Pyrophosphatase, EC 3.6.1.-, 3.6.1.13, 3.6.1.21
   ADPribose + H2O -> AMP + 2 H+ + ribose-5-phosphate  (cytosol)
   Genes: fus:HMPREF0409_00834 or dai:Desaci_0194 or fnu:FN0874

41. 5-carboxyamino-1-(5-phospho-D-ribosyl)imidazole carboxymutase, EC 5.4.99.18
   5'-Phosphoribosyl-4-carboxy-5-aminoimidazole -> 5-phosphoribosyl-5-carboxyaminoimidazole + H+  (cytosol)
   Genes: fnu:FN0989

42. Adenylate Cyclase, Nucleus, EC 4.6.1.1
   ATP -> cAMP + PPi + H+  (cytosol)
   Genes: lmay:DPV73_03925 or sok:D0B54_20820 or ter:Tery_3412 or txi:TH3_20805 or len:LEP3755_10520

43. Adenosine 3',5'-Phosphate 5'-Nucleotidohydrolase, Nucleus, EC 3.1.4.17, 3.1.4.53
   H2O + cAMP -> AMP + H+  (cytosol)
   Genes: ccoh:SAMEA4530647_0482

44. Guanylate Cyclase, Nucleus, EC 4.6.1.1, 4.6.1.2
   GTP -> cGMP + PPi + H+  (cytosol)
   Genes: lmay:DPV73_03925 or sok:D0B54_20820 or ter:Tery_3412 or txi:TH3_20805 or len:LEP3755_10520

45. Phosphoribosylaminoimidazole-Succinocarboxamide Synthetase, EC 6.3.2.6
   ATP + L-Aspartate + 5'-Phosphoribosyl-4-carboxy-5-aminoimidazole -> ADP + Phosphate + 2 H+ + SAICAR  (cytosol)
   Genes: fnu:FN0988

46. Deoxyguanosine:orthophosphate ribosyltransferase, EC 2.4.2.1, 2.4.2.4
   deoxyribose-1-phosphate + Guanine -> Phosphate + Deoxyguanosine  (cytosol)
   Genes: fnu:FN0435 or apv:Apar_0977

47. Purine Nucleoside Phosphorylase, EC 2.4.2.1
   Adenosine + Phosphate <-> Adenine + Ribose 1-phosphate  (cytosol)
   Genes: fnu:FN0435 or apv:Apar_0977

48. ADENPRIBOSYLTRAN-RXN, EC 2.4.2.7, 2.4.2.8
   Adenine + PRPP -> PPi + AMP + H+  (cytosol)
   Genes: fnu:FN0288 or syf:Synpcc7942_2454 or fnu:FN1483 or fnu:FN2073

49. Deoxyadenosine:orthophosphate ribosyltransferase, EC 2.4.2.1
   Adenine + deoxyribose-1-phosphate -> Deoxyadenosine + Phosphate  (cytosol)
   Genes: fnu:FN0435 or apv:Apar_0977

50. ATP:deoxyadenosine 5'-phosphotransferase, EC 2.7.1.76
   ATP + Deoxyadenosine <-> ADP + H+ + dAMP  (cytosol)

51. Inosine:Phosphate Alpha-D-Ribosyltransferase, EC 2.4.2.1, 2.4.2.15
   HYXN + Ribose 1-phosphate -> Inosine + Phosphate  (cytosol)
   Genes: fnu:FN0435 or apv:Apar_0977

52. Xanthosine:Orthophosphate Ribosyltransferase, EC 2.4.2.-, 2.4.2.1
   XAN + Ribose 1-phosphate -> Xanthosine + Phosphate  (cytosol)
   Genes: fnu:FN0435 or apv:Apar_0977

53. Purine Nucleoside Phosphorylase, EC 2.4.2.1, 2.4.2.15
   Guanine + Ribose 1-phosphate -> Guanosine + Phosphate  (cytosol)
   Genes: fnu:FN0435 or apv:Apar_0977

54. Deoxyinosine:orthophosphate ribosyltransferase, EC 2.4.2.1, 2.4.2.4
   HYXN + deoxyribose-1-phosphate -> Deoxyinosine + Phosphate  (cytosol)
   Genes: fnu:FN0435 or apv:Apar_0977

55. Adenylokinase, EC 2.7.4.3
   ATP + AMP + H+ <-> 2 ADP  (cytosol)
   Genes: fnu:FN1298

56. Glutamine Ribosylpyrophosphate 5-Phosphate Amidotransferase, EC 2.4.2.14
   H2O + L-Glutamine + PRPP -> PPi + L-Glutamate + H+ + 5-Phosphoribosylamine  (cytosol)
   Genes: fnu:FN0987

57. Phosphoribosylglycinamide Synthetase, EC 6.3.4.13
   5-Phosphoribosylamine + ATP + Glycine -> GAR + ADP + Phosphate + H+  (cytosol)
   Genes: fnu:FN0981

58. APS:ATP adenylyltransferase, EC 2.7.7.53
   ATP + APS -> Sulfate + H+ + AppppA  (cytosol)
   Genes: pfi:PFC_04760

59. Bis(5'-Nucleosyl)-Tetraphosphatase (Symmetrical), EC 3.6.1.41
   AppppA + H2O <-> 2 ADP  (cytosol)
   Genes: bbay:A4V04_08670

60. ADP:ATP adenylyltransferase, EC 2.7.7.53
   ATP + ADP -> Phosphate + H+ + AppppA  (cytosol)
   Genes: pfi:PFC_04760

61. Polyribonucleotide:Phosphate Guanylyltransferase, EC 2.7.7.8
   Phosphate -> GDP  (cytosol)
   Genes: fnu:FN1708 or marr:BKP56_08230

62. Polyribonucleotide:Phosphate Adenylyltransferase, EC 2.7.7.8
   Phosphate -> ADP  (cytosol)
   Genes: fnu:FN1708 or marr:BKP56_08230